One subsystem of 2702.337 (emmamglass/Gardnerella_Pangenome), a genome-scale metabolic model of Gardnerella vaginalis: 3 reactions and 6 genes.
The model file names no subsystems; reactions are grouped by the subsystem or pathway that their identifiers have in BiGG, VMH, KEGG or MetaCyc, so a group may be only a fragment of its pathway.
The model names genes by KEGG entries, such as gvg:HMPREF0421_20758. These are probably homologs, not this organism's own genes.

reaction | equation | compartment | EC | gene rule | PMID
ATP:carbamate phosphotransferase | Carbamate + ATP <=> ADP + Carbamoylphosphate | cytosol | 2.7.2.2 | haxi:HAALTHF_04080n or gvg:HMPREF0421_20758 or gvg:HMPREF0421_20757 | -
ammonium-hydroxide:NADP+ oxidoreductase | Nitrite + 3 NADH + 4 H+ => NH4OH + H2O + 3 NAD | cytosol | 1.7.1.4 | mah:MEALZ_2286 | -
reduced ferredoxin:dinitrogen oxidoreductase (ATP-hydrolysing) | N2 + 8 Reducedferredoxin + 16 H2O + 16 ATP <=> 8 Oxidizedferredoxin + H2 + 16 ADP + 16 Phosphate + 2 NH3 + 6 H+ | cytosol | 1.18.6.1 | cyp:PCC8801_1785 or mmob:F6R98_04795 | -

Genes: haxi:HAALTHF_04080n, gvg:HMPREF0421_20758, gvg:HMPREF0421_20757, mah:MEALZ_2286, cyp:PCC8801_1785, mmob:F6R98_04795

Subsystem: Nitrogen metabolism